ec042 (PaulineGHG/aucomana): glycine betaine degradation I
Organism: an organism or community that the file does not name
4 reactions and 4 genes.

- L-serine + a tetrahydrofolate <=> a 5,10-methylenetetrahydrofolate + glycine + H2O in the cytosol. serine hydroxymethyltransferase, encoded by EC042_2755.
- L-serine => H2O + 2-aminoprop-2-enoate in the cytosol. L-serine deaminase 1, encoded by (EC042_3404) or (EC042_1979) or (EC042_2995).
- 2-aminoprop-2-enoate => 2-iminopropanoate in the cytosol. RXN-15124, no gene assigned.
- 2-iminopropanoate + H2O => pyruvate + ammonium in the cytosol. RXN-15127, no gene assigned.

Genes: EC042_2755, EC042_3404, EC042_1979, EC042_2995